Clostridium thermocellum DSM1313 (TrinhLab/ctherm-gem): Amino sugar and nucleotide sugar metabolism
Organism: Acetivibrio thermocellus
24 reactions and 23 genes.

1. chitobiose N-acetylglucosaminohydrolase (R00022_c), EC 3.2.1.52
   H2O + Chitobiose_C16H28N2O11 → 2 N-Acetyl-D-glucosamine_C8H15NO6  (cytosol)
   Genes: Clo1313_1904

2. UDP-glucuronate 5-epimerase (R01387_c), EC 5.1.3.12
   UDP-glucuronate_C15H22N2O18P2 ⇌ UDP-L-iduronate_C15H22N2O18P2  (cytosol)
   Genes: Clo1313_1999 or Clo1313_0892

3. D-Glucosamine 1-phosphate 1,6-phosphomutase; (R02060_c), EC 5.4.2.10
   alpha-D-Glucosamine 1-phosphate_C6H14NO8P ⇌ D-Glucosamine 6-phosphate_C6H14NO8P  (cytosol)
   Genes: Clo1313_1098

4. D-glucosamine-6-phosphate aminohydrolase (ketol isomerizing); (R00765_c), EC 3.5.99.6
   H2O + D-Glucosamine 6-phosphate_C6H14NO8P → NH3_H3N + D-Fructose 6-phosphate_C6H13O9P  (cytosol)
   Genes: Clo1313_2165

5. acetyl-CoA:D-glucosamine-6-phosphate N-acetyltransferase (R02058), EC 2.3.1.4
   Acetyl-CoA_C23H38N7O17P3S + D-Glucosamine 6-phosphate_C6H14NO8P → CoA_C21H36N7O16P3S + N-Acetyl-D-glucosamine 6-phosphate_C8H16NO9P  (cytosol)
   Genes: Clo1313_2853

6. N-Acetyl-D-glucosamine-6-phosphate amidohydrolase (R02059_c), EC 3.5.1.25
   H2O + N-Acetyl-D-glucosamine 6-phosphate_C8H16NO9P → Acetate_C2H4O2 + D-Glucosamine 6-phosphate_C6H14NO8P  (cytosol)
   Genes: Clo1313_2853

7. CDP-glucose 4,6-hydro-lyase (R02426_c), EC 4.2.1.45
   CDP-glucose_C15H25N3O16P2 → H2O + CDP-4-dehydro-6-deoxy-D-glucose_C15H23N3O15P2  (cytosol)
   Genes: Clo1313_0147

8. CDP-4-dehydro-3,6-dideoxy-D-glucose:NAD+ 3-oxydoreductase (R03391_c), EC 1.17.1.1
   NADH_C21H29N7O14P2 + H+_p+1 + CDP-4-dehydro-6-deoxy-D-glucose_C15H23N3O15P2 → H2O + NAD+_C21H27N7O14P2 + CDP-4-dehydro-3,6-dideoxy-D-glucose_C15H23N3O14P2  (cytosol)
   Genes: Clo1313_0145

9. UDP-N-acetyl-D-galactosamine dehydrogenase (R06894_c), EC 1.1.1.-
   H2O + 2 NAD+_C21H27N7O14P2 + UDP-N-acetyl-D-galactosamine_C17H27N3O17P2 ⇌ 2 NADH_C21H29N7O14P2 + 2 H+_p+1 + UDP-N-acetyl-D-galactosaminuronic acid_C17H25N3O18P2  (cytosol)
   Genes: Clo1313_3003

10. UDP-N-acetylmuramate:NAD+ oxidoreductase (R03191_c), EC 1.1.1.158
   NADH_C21H29N7O14P2 + H+_p+1 + UDP-N-acetyl-3-(1-carboxyvinyl)-D-glucosamine_C20H29N3O19P2 → NAD+_C21H27N7O14P2 + UDP-N-acetylmuramate_C20H31N3O19P2  (cytosol)
   Genes: Clo1313_2119

11. rxn07473 (R07658), EC 1.1.1.305
   NAD+_C21H27N7O14P2 + UDP-glucuronate_C15H22N2O18P2 → NADH_C21H29N7O14P2 + CO2_CO2 + H+_p+1 + UDP-L-Ara4O_C14H20N2O16P2  (cytosol)

12. UTP:N-acetyl-alpha-D-glucosamine-1-phosphate uridylyltransferase (R00416_c), EC 2.7.7.23
   UTP_C9H15N2O15P3 + N-Acetyl-alpha-D-glucosamine 1-phosphate_C8H16NO9P + H+_p+1 → Diphosphate_H4O7P2 + UDP-N-acetyl-D-glucosamine_C17H27N3O17P2  (cytosol)
   Genes: Clo1313_0217

13. UDP-N-acetyl-D-glucosamine 2-epimerase (R00414_c), EC 5.1.3.14, 3.2.1.183
   H2O + UDP-N-acetyl-D-glucosamine_C17H27N3O17P2 → UDP_C9H14N2O12P2 + H+_p+1 + N-Acetyl-D-mannosamine_C8H15NO6  (cytosol)
   Genes: Clo1313_0188 or Clo1313_0229

14. UDP-N-acetylmuramate:NADP+ oxidoreductase (R03192_c), EC 1.1.1.158
   NADPH_C21H30N7O17P3 + H+_p+1 + UDP-N-acetyl-3-(1-carboxyvinyl)-D-glucosamine_C20H29N3O19P2 → NADP+_C21H28N7O17P3 + UDP-N-acetylmuramate_C20H31N3O19P2  (cytosol)
   Genes: Clo1313_2119

15. CDP-4-dehydro-3,6-dideoxy-D-glucose:NADP+ 3-oxydoreductase (R03392_c), EC 1.17.1.1
   NADPH_C21H30N7O17P3 + H+_p+1 + CDP-4-dehydro-6-deoxy-D-glucose_C15H23N3O15P2 → H2O + NADP+_C21H28N7O17P3 + CDP-4-dehydro-3,6-dideoxy-D-glucose_C15H23N3O14P2  (cytosol)
   Genes: Clo1313_0145

16. phosphoenolpyruvate:N-acetyl-D-mannosamine C-(1-carboxyvinyl)transferase (phosphate-hydrolysing, 2-carboxy-2-oxoethyl-forming) (R01804_c), EC 2.5.1.56
   H2O + Phosphoenolpyruvate_C3H5O6P + N-Acetyl-D-mannosamine_C8H15NO6 → Orthophosphate_H3O4P + N-Acetylneuraminate_C11H19NO9  (cytosol)
   Genes: Clo1313_2902 or Clo1313_0230

17. CTP:N-acetylneuraminate cytidylyltransferase (R01117_c), EC 2.7.7.43
   CTP_C9H16N3O14P3 + N-Acetylneuraminate_C11H19NO9 → Diphosphate_H4O7P2 + CMP-N-acetylneuraminate_C20H31N4O16P  (cytosol)
   Genes: Clo1313_0228

18. UDP-N-acetyl-D-glucosamine 4-epimerase (R00418_c), EC 5.1.3.2, 5.1.3.7
   UDP-N-acetyl-D-glucosamine_C17H27N3O17P2 → UDP-N-acetyl-D-galactosamine_C17H27N3O17P2  (cytosol)
   Genes: Clo1313_2893 or Clo1313_0234 or Clo1313_2047

19. UDP-N-acetyl-D-glucosamine 2-epimerase (R00420_c), EC 5.1.3.14
   UDP-N-acetyl-D-glucosamine_C17H27N3O17P2 → UDP-N-acetyl-D-mannosamine_C17H27N3O17P2  (cytosol)
   Genes: Clo1313_0188 or Clo1313_0229

20. Phosphoenolpyruvate:UDP-N-acetyl-D-glucosamine 1-carboxyvinyl-transferase (R00660_c), EC 2.5.1.7
   UDP-N-acetyl-D-glucosamine_C17H27N3O17P2 + Phosphoenolpyruvate_C3H5O6P → Orthophosphate_H3O4P + UDP-N-acetyl-3-(1-carboxyvinyl)-D-glucosamine_C20H29N3O19P2  (cytosol)
   Genes: Clo1313_0202 or Clo1313_2989 or Clo1313_1245

21. UDP-4-amino-4-deoxy-L-arabinose-oxoglutarate aminotransferase (R07659_c), EC 2.6.1.87
   L-Glutamate_C5H9NO4 + UDP-L-Ara4O_C14H20N2O16P2 → 2-Oxoglutarate_C5H6O5 + UDP-L-Ara4N_C14H23N3O15P2  (cytosol)
   Genes: Clo1313_2894

22. CTP:N-glycoloylneuraminate cytidylyltransferase (R04215_c), EC 2.7.7.43
   CTP_C9H16N3O14P3 + N-Glycoloyl-neuraminate_C11H19NO10 → Diphosphate_H4O7P2 + CMP-N-glycoloylneuraminate_C20H31N4O17P  (cytosol)
   Genes: Clo1313_0228

23. N-Acetylneuraminate 9-phosphate pyruvate-lyase (pyruvate-phosphorylating) (R04435_c), EC 2.5.1.56, 2.5.1.57
   H2O + Phosphoenolpyruvate_C3H5O6P + N-Acetyl-D-mannosamine 6-phosphate_C8H16NO9P → Orthophosphate_H3O4P + N-Acetylneuraminate 9-phosphate_C11H20NO12P  (cytosol)
   Genes: Clo1313_2902 or Clo1313_0230

24. Acetyl-CoA:D-glucosamine-1-phosphate N-acetyltransferase (R05332_c), EC 2.3.1.157
   Acetyl-CoA_C23H38N7O17P3S + alpha-D-Glucosamine 1-phosphate_C6H14NO8P → CoA_C21H36N7O16P3S + H+_p+1 + N-Acetyl-alpha-D-glucosamine 1-phosphate_C8H16NO9P  (cytosol)
   Genes: Clo1313_0217

Genes: Clo1313_1904, Clo1313_0188, Clo1313_0229, Clo1313_0217, Clo1313_2893, Clo1313_0234, Clo1313_2047, Clo1313_0202, Clo1313_2989, Clo1313_1245, Clo1313_2165, Clo1313_0228, Clo1313_1999, Clo1313_0892, Clo1313_2902, Clo1313_0230, Clo1313_2853, Clo1313_1098, Clo1313_0147, Clo1313_2119, Clo1313_0145, Clo1313_3003, Clo1313_2894